pyrimidine deoxyribonucleotides de novo biosynthesis III in Lachnobacterium bovis C6A12
Subsystem of Lachnobacterium_bovis_C6A12_[LacbovC6A12_FD]-draft (thh32/MiMiC2), a genome-scale metabolic model of Lachnobacterium bovis C6A12. It holds 3 reactions and 13 genes.

1. ATP phosphohydrolase (protein-secreting), EC 7.5.2.1, 3.6.3.19
   H2O + ATP => Phosphate + H+ + ADP  (cytosol)
   Genes: (scaffold00001_34540_33521 and (scaffold00007_128637_127138 or scaffold00007_73110_72421) and (scaffold00007_71436_70075 or scaffold00007_126203_124836)) or scaffold00001_35537_34560 or scaffold00002_313859_312381 or scaffold00002_30876_31967 or scaffold00002_263702_264748 or scaffold00012_36519_38207 or scaffold00012_51196_49781 or scaffold00015_32028_33575
   KEGG R00086; MetaNetX MNXR96131

2. NAD+ phosphohydrolase, EC 3.6.1.22
   H2O + NAD => 2 H+ + AMP + Nicotinamide ribonucleotide  (cytosol)
   Genes: scaffold00009_101289_102146
   KEGG R00103; MetaNetX MNXR101861

3. Deamino-NAD+ nucleotidohydrolase, EC 3.6.1.22
   H2O + Deamido-NAD => 2 H+ + AMP + Nicotinate ribonucleotide  (cytosol)
   Genes: scaffold00009_101289_102146
   KEGG R03004; MetaNetX MNXR97624

Genes: scaffold00001_34540_33521, scaffold00007_128637_127138, scaffold00007_73110_72421, scaffold00007_71436_70075, scaffold00007_126203_124836, scaffold00001_35537_34560, scaffold00002_313859_312381, scaffold00002_30876_31967, scaffold00002_263702_264748, scaffold00012_36519_38207, scaffold00012_51196_49781, scaffold00015_32028_33575, scaffold00009_101289_102146